5'-Deoxyadenosine salvage in Arabidopsis thaliana
Subsystem of Model Exported from COBRA Toolbox (emilpaulitz/PCM), a genome-scale metabolic model of Arabidopsis thaliana. It holds 3 reactions and 1 gene.

reaction | equation | compartment | EC | gene rule | PMID
5'-Deoxyadenosine phosphorylase | Orthophosphate + 2 H+, proton + 5'-Deoxyadenosine -> Adenine + 5-Deoxyribose-1-phosphate | chloroplast | - | AT5G53850 [At5g53850] | -
D-5-Deoxyribose 1-phosphate isomerase | 5-Deoxyribose-1-phosphate -> 5-Deoxy-D-ribulose 1-phosphate | chloroplast | - | AT5G53850 [At5g53850] | -
5-deoxy-D-ribulose 1-phosphate acetaldehyde-lyase (glycerone-phosphate-forming) | 5-Deoxy-D-ribulose 1-phosphate <-> 2 H+, proton + Dihydroxyacetone phosphate + Acetaldehyde | chloroplast | 4.1.2.62 | AT5G53850 [At5g53850] | -